Mada85 (Talon-Jost/SynCom): inosine-5'-phosphate biosynthesis III
Organism: an organism or community that the file does not name
7 reactions and 4 genes.

reaction | equation | compartment | EC | gene rule | PMID
rxn00800_c0: N6-(1,2-dicarboxyethyl)AMP AMP-lyase (fumarate-forming) | Adenylosuccinate ⇌ AMP + Fumarate | cytosol | 4.3.2.2 | gnl_DSMZ_unitig_0_quiver_consensus_2944010_2945359 | -
rxn03136_c0: 1-(5'-Phosphoribosyl)-5-amino-4-(N-succinocarboxamide)-imidazole AMP-lyase | SAICAR ⇌ H+ + Fumarate + AICAR | cytosol | 4.3.2.2 | gnl_DSMZ_unitig_0_quiver_consensus_2944010_2945359 | -
rxn00832_c0: IMP 1,2-hydrolase (decyclizing) | H2O + IMP ⇌ FAICAR | cytosol | 3.5.4.10 | gnl_DSMZ_unitig_0_quiver_consensus_2482473_2480887 | -
rxn05114_c0: 5-amino-1-(5-phospho-D-ribosyl)imidazole:carbon-dioxide ligase (ADP-forming) | ATP + H2CO3 + AIR → Phosphate + H+ + ADP + 5-phosphoribosyl-5-carboxyaminoimidazole | cytosol | 6.3.4.18 | gnl_DSMZ_unitig_0_quiver_consensus_2370666_2369515 | -
rxn05229_c0: NCAIR synthetase and NCAIR mutase | ATP + H2CO3 + AIR → Phosphate + H+ + ADP + 5'-Phosphoribosyl-4-carboxy-5-aminoimidazole | cytosol | 6.3.4.18 | gnl_DSMZ_unitig_0_quiver_consensus_2370666_2369515 | -
rxn03147_c0: 1-(5-Phosphoribosyl)-5-amino-4-carboxyimidazole:L-aspartate ligase (ADP-forming) | ATP + L-Aspartate + 5'-Phosphoribosyl-4-carboxy-5-aminoimidazole → Phosphate + H+ + ADP + SAICAR | cytosol | 6.3.2.6 | gnl_DSMZ_unitig_0_quiver_consensus_227754_228623 | -
rxn10053_c0: phosphoribosylaminoimidazole carboxylase (ATP-dependent) | H2O + CO2 + ATP + AIR → Phosphate + 2 H+ + ADP + 5'-Phosphoribosyl-4-carboxy-5-aminoimidazole | cytosol | 6.3.4.18 | gnl_DSMZ_unitig_0_quiver_consensus_2370666_2369515 | -